One subsystem of 53345.74 (emmamglass/PATHGENN), a genome-scale metabolic model of Enterococcus durans: 12 reactions and 5 genes.
The model file names no subsystems; reactions are grouped by the subsystem or pathway that their identifiers have in BiGG, VMH, KEGG or MetaCyc, so a group may be only a fragment of its pathway.
Gene identifiers with a prefix, such as edu:LIU_05725, appear to be sequence matches in KEGG and can belong to other species.

1. 3-Hydroxy-2-methylpropanoate:NAD+ oxidoreductase, EC 1.1.1.31, 1.1.1.35
   (2R)-3-hydroxy-2-methylpropanoate + NAD <-> (2S)-2-methyl-3-oxopropanoate + NADH + H+  (cytosol)
   Genes: edu:LIU_05725

2. (S)-3-Hydroxyisobutyryl-CoA hydro-lyase, EC 4.2.1.17
   Methacrylyl-CoA + H2O <-> (S)-3-Hydroxyisobutyryl-CoA  (cytosol)
   Genes: dex:HWD60_13890

3. Enoyl-Coa Hydratase, 3-Hydroxyisovaleryl-Coa Forming, EC 4.2.1.17
   Dimethylacryloyl-CoA + H2O <-> 3-Hydroxyisovaleryl-CoA  (cytosol)
   Genes: dex:HWD60_13890

4. Unsaturated Acyl-Coa Hydratase, EC 4.2.1.17
   2-methyl-3-hydroxy-butyryl-CoA <-> Tiglyl-CoA + H2O  (cytosol)
   Genes: dex:HWD60_13890

5. Propionyl-Coa Carboxylase, EC 6.4.1.3
   ATP + Propionyl-CoA + H2CO3 -> D-methylmalonyl-CoA + ADP + Phosphate + H+  (cytosol)
   Genes: lse:F1C12_08160

6. Valine Transaminase, EC 2.6.1.42, 2.6.1.6
   2-Oxoglutarate + L-Valine <-> L-Glutamate + 3-Methyl-2-oxobutanoate  (cytosol)
   Genes: edu:LIU_07460

7. Isoleucine Transaminase, EC 2.6.1.42
   L-Isoleucine + 2-Oxoglutarate <-> L-Glutamate + 3MOP  (cytosol)
   Genes: edu:LIU_07460

8. BRANCHED-CHAINAMINOTRANSFERLEU-RXN, EC 2.6.1.42, 2.6.1.6, 2.6.1.67
   L-Leucine + 2-Oxoglutarate <-> L-Glutamate + 4MOP  (cytosol)
   Genes: edu:LIU_07460

9. 3-methyl-2-oxobutanoate dehydrogenase, 4-Methyl-2-oxopentanoate transforming, EC 1.2.4.4
   TPP + 4MOP + H+ <-> 3-Methyl-1-hydroxybutyl-TPP + CO2  (cytosol)
   Genes: vbs:EGM51_15505

10. 3-methyl-2-oxobutanoate dehydrogenase, 3-Methyl-2-oxopentanoate transforming, EC 1.2.4.4
   3MOP + TPP + H+ <-> 2-Methyl-1-hydroxybutyl-TPP + CO2  (cytosol)
   Genes: vbs:EGM51_15505

11. 3-methyl-2-oxobutanoate dehydrogenase, EC 1.2.4.4
   TPP + H+ + 3-Methyl-2-oxobutanoate <-> CO2 + 2-Methyl-1-hydroxypropyl-TPP  (cytosol)
   Genes: vbs:EGM51_15505

12. 3-methyl-2-oxobutanoate dehydrogenase, 2-Methyl-1-hydroxypropyl-ThPP transforming, EC 1.2.4.4
   2-Methyl-1-hydroxypropyl-TPP + Lipoamide <-> TPP + S-(2-Methylpropionyl)-dihydrolipoamide  (cytosol)
   Genes: vbs:EGM51_15505

Subsystem: Valine, leucine and isoleucine degradation